Pathway: Fatty acid degradation - Rhodococcus sp. 21391
KEGG pathway rhzq00071
Organism: Rhodococcus sp. 21391 (Prokaryotes > Bacteria > Actinomycetota > Rhodococcus)
The steps and any description are KEGG's general ones. This genome's genes are matched to them by orthology.
Only part of this genome's gene assignments is listed here.
Class: Metabolism > Lipid metabolism

## beta-Oxidation (module M00087, complete in this genome)
1) Palmitoyl-CoA => trans-Hexadec-2-enoyl-CoA. Palmitoyl-CoA + FAD <=> trans-Hexadec-2-enoyl-CoA + FADH2 (R01279, EC 1.3.8.7). Catalysed by acyl-CoA dehydrogenase: GO592_02830, GO592_29775, GO592_31395.
2) trans-Hexadec-2-enoyl-CoA <=> (S)-3-Hydroxyhexadecanoyl-CoA. (S)-3-Hydroxyhexadecanoyl-CoA <=> trans-Hexadec-2-enoyl-CoA + H2O (R04738, EC 4.2.1.17). Catalysed by enoyl-CoA hydratase: GO592_06595, GO592_12090, GO592_29175; 3-hydroxyacyl-CoA dehydrogenase / enoyl-CoA hydratase / 3-hydroxybutyryl-CoA epimerase: GO592_19225.
3) (S)-3-Hydroxyhexadecanoyl-CoA <=> 3-Oxopalmitoyl-CoA. (S)-3-Hydroxyhexadecanoyl-CoA + NAD+ <=> 3-Oxopalmitoyl-CoA + NADH + H+ (R04737, EC 1.1.1.35). Catalysed by 3-hydroxyacyl-CoA dehydrogenase / enoyl-CoA hydratase / 3-hydroxybutyryl-CoA epimerase: GO592_19225.
4) 3-Oxopalmitoyl-CoA <=> Tetradecanoyl-CoA + Acetyl-CoA. Tetradecanoyl-CoA + Acetyl-CoA <=> CoA + 3-Oxopalmitoyl-CoA (R03991, EC 2.3.1.16). Catalysed by acetyl-CoA acyltransferase: GO592_00610, GO592_03035, GO592_15555, GO592_24290, GO592_29845.
5) Tetradecanoyl-CoA => trans-Tetradec-2-enoyl-CoA. Tetradecanoyl-CoA + FAD <=> trans-Tetradec-2-enoyl-CoA + FADH2 (R03990, EC 1.3.8.7). Catalysed by acyl-CoA dehydrogenase: GO592_02830, GO592_29775, GO592_31395.
6) trans-Tetradec-2-enoyl-CoA <=> (S)-3-Hydroxytetradecanoyl-CoA. (S)-3-Hydroxytetradecanoyl-CoA <=> trans-Tetradec-2-enoyl-CoA + H2O (R04740, EC 4.2.1.17). Catalysed by enoyl-CoA hydratase: GO592_06595, GO592_12090, GO592_29175; 3-hydroxyacyl-CoA dehydrogenase / enoyl-CoA hydratase / 3-hydroxybutyryl-CoA epimerase: GO592_19225.
7) (S)-3-Hydroxytetradecanoyl-CoA <=> 3-Oxotetradecanoyl-CoA. (S)-3-Hydroxytetradecanoyl-CoA + NAD+ <=> 3-Oxotetradecanoyl-CoA + NADH (R04739, EC 1.1.1.35). Catalysed by 3-hydroxyacyl-CoA dehydrogenase / enoyl-CoA hydratase / 3-hydroxybutyryl-CoA epimerase: GO592_19225.
8) 3-Oxotetradecanoyl-CoA <=> Lauroyl-CoA + Acetyl-CoA. Lauroyl-CoA + Acetyl-CoA <=> CoA + 3-Oxotetradecanoyl-CoA (R03858, EC 2.3.1.16). Catalysed by acetyl-CoA acyltransferase: GO592_00610, GO592_03035, GO592_15555, GO592_24290, GO592_29845.
9) Lauroyl-CoA => 2-trans-Dodecenoyl-CoA. Lauroyl-CoA + FAD <=> 2-trans-Dodecenoyl-CoA + FADH2 (R03857, EC 1.3.8.7). Catalysed by acyl-CoA dehydrogenase: GO592_02830, GO592_29775, GO592_31395.
10) 2-trans-Dodecenoyl-CoA <=> (S)-3-Hydroxydodecanoyl-CoA. (S)-3-Hydroxydodecanoyl-CoA <=> 2-trans-Dodecenoyl-CoA + H2O (R04170, EC 4.2.1.17). Catalysed by enoyl-CoA hydratase: GO592_06595, GO592_12090, GO592_29175; 3-hydroxyacyl-CoA dehydrogenase / enoyl-CoA hydratase / 3-hydroxybutyryl-CoA epimerase: GO592_19225.
11) (S)-3-Hydroxydodecanoyl-CoA <=> 3-Oxododecanoyl-CoA. (S)-3-Hydroxydodecanoyl-CoA + NAD+ <=> 3-Oxododecanoyl-CoA + NADH + H+ (R04741, EC 1.1.1.35). Catalysed by 3-hydroxyacyl-CoA dehydrogenase / enoyl-CoA hydratase / 3-hydroxybutyryl-CoA epimerase: GO592_19225.
12) 3-Oxododecanoyl-CoA <=> Decanoyl-CoA + Acetyl-CoA. Decanoyl-CoA + Acetyl-CoA <=> CoA + 3-Oxododecanoyl-CoA (R04742, EC 2.3.1.16). Catalysed by acetyl-CoA acyltransferase: GO592_00610, GO592_03035, GO592_15555, GO592_24290, GO592_29845.
13) Decanoyl-CoA => trans-Dec-2-enoyl-CoA. Decanoyl-CoA + FAD <=> trans-Dec-2-enoyl-CoA + FADH2 (R04754, EC 1.3.8.7). Catalysed by acyl-CoA dehydrogenase: GO592_02830, GO592_29775, GO592_31395.
14) trans-Dec-2-enoyl-CoA <=> (S)-Hydroxydecanoyl-CoA. (S)-Hydroxydecanoyl-CoA <=> trans-Dec-2-enoyl-CoA + H2O (R04744, EC 4.2.1.17). Catalysed by enoyl-CoA hydratase: GO592_06595, GO592_12090, GO592_29175; 3-hydroxyacyl-CoA dehydrogenase / enoyl-CoA hydratase / 3-hydroxybutyryl-CoA epimerase: GO592_19225.
15) (S)-Hydroxydecanoyl-CoA <=> 3-Oxodecanoyl-CoA. Reaction R04743.
16) 3-Oxodecanoyl-CoA <=> Octanoyl-CoA + Acetyl-CoA. Octanoyl-CoA + Acetyl-CoA <=> CoA + 3-Oxodecanoyl-CoA (R03778, EC 2.3.1.16). Catalysed by acetyl-CoA acyltransferase: GO592_00610, GO592_03035, GO592_15555, GO592_24290, GO592_29845.
17) Octanoyl-CoA => trans-Oct-2-enoyl-CoA. Octanoyl-CoA + FAD <=> trans-Oct-2-enoyl-CoA + FADH2 (R03777, EC 1.3.8.7). Catalysed by acyl-CoA dehydrogenase: GO592_02830, GO592_29775, GO592_31395.
18) trans-Oct-2-enoyl-CoA <=> (S)-3-Hydroxyoctanoyl-CoA. (S)-3-Hydroxyoctanoyl-CoA <=> trans-Oct-2-enoyl-CoA + H2O (R04746, EC 4.2.1.17). Catalysed by enoyl-CoA hydratase: GO592_06595, GO592_12090, GO592_29175; 3-hydroxyacyl-CoA dehydrogenase / enoyl-CoA hydratase / 3-hydroxybutyryl-CoA epimerase: GO592_19225.
19) (S)-3-Hydroxyoctanoyl-CoA <=> 3-Oxooctanoyl-CoA. (S)-3-Hydroxyoctanoyl-CoA + NAD+ <=> 3-Oxooctanoyl-CoA + NADH + H+ (R04745, EC 1.1.1.35). Catalysed by 3-hydroxyacyl-CoA dehydrogenase / enoyl-CoA hydratase / 3-hydroxybutyryl-CoA epimerase: GO592_19225.
20) 3-Oxooctanoyl-CoA <=> Hexanoyl-CoA + Acetyl-CoA. Hexanoyl-CoA + Acetyl-CoA <=> CoA + 3-Oxooctanoyl-CoA (R04747, EC 2.3.1.16). Catalysed by acetyl-CoA acyltransferase: GO592_00610, GO592_03035, GO592_15555, GO592_24290, GO592_29845.
21) Hexanoyl-CoA => trans-Hex-2-enoyl-CoA. Hexanoyl-CoA + FAD <=> trans-Hex-2-enoyl-CoA + FADH2 (R04751, EC 1.3.8.7). Catalysed by acyl-CoA dehydrogenase: GO592_02830, GO592_29775, GO592_31395.
22) trans-Hex-2-enoyl-CoA <=> (S)-Hydroxyhexanoyl-CoA. (S)-Hydroxyhexanoyl-CoA <=> trans-Hex-2-enoyl-CoA + H2O (R04749, EC 4.2.1.17). Catalysed by enoyl-CoA hydratase: GO592_06595, GO592_12090, GO592_29175; 3-hydroxyacyl-CoA dehydrogenase / enoyl-CoA hydratase / 3-hydroxybutyryl-CoA epimerase: GO592_19225.
23) (S)-Hydroxyhexanoyl-CoA <=> 3-Oxohexanoyl-CoA. (S)-Hydroxyhexanoyl-CoA + NAD+ <=> 3-Oxohexanoyl-CoA + NADH + H+ (R04748, EC 1.1.1.35). Catalysed by 3-hydroxyacyl-CoA dehydrogenase / enoyl-CoA hydratase / 3-hydroxybutyryl-CoA epimerase: GO592_19225.
24) 3-Oxohexanoyl-CoA <=> Butanoyl-CoA + Acetyl-CoA. Acetyl-CoA + Butanoyl-CoA <=> CoA + 3-Oxohexanoyl-CoA (R01177, EC 2.3.1.16, 2.3.1.9). Catalysed by acetyl-CoA C-acetyltransferase: GO592_01840, GO592_07605, GO592_34575; acetyl-CoA acyltransferase: GO592_00610, GO592_03035, GO592_15555, GO592_24290, GO592_29845.
25) Butanoyl-CoA => Crotonoyl-CoA. Butanoyl-CoA + FAD <=> FADH2 + Crotonoyl-CoA (R01175, EC 1.3.8.7). Catalysed by acyl-CoA dehydrogenase: GO592_02830, GO592_29775, GO592_31395.
26) Crotonoyl-CoA <=> (S)-3-Hydroxybutanoyl-CoA. (S)-3-Hydroxybutanoyl-CoA <=> Crotonoyl-CoA + H2O (R03026, EC 4.2.1.17). Catalysed by enoyl-CoA hydratase: GO592_06595, GO592_12090, GO592_29175; 3-hydroxyacyl-CoA dehydrogenase / enoyl-CoA hydratase / 3-hydroxybutyryl-CoA epimerase: GO592_19225.
27) (S)-3-Hydroxybutanoyl-CoA <=> Acetoacetyl-CoA. (S)-3-Hydroxybutanoyl-CoA + NAD+ <=> Acetoacetyl-CoA + NADH + H+ (R01975, EC 1.1.1.35). Catalysed by 3-hydroxyacyl-CoA dehydrogenase / enoyl-CoA hydratase / 3-hydroxybutyryl-CoA epimerase: GO592_19225.
28) Acetoacetyl-CoA <=> Acetyl-CoA. 2 Acetyl-CoA <=> CoA + Acetoacetyl-CoA (R00238, EC 2.3.1.16, 2.3.1.9). Catalysed by acetyl-CoA C-acetyltransferase: GO592_01840, GO592_07605, GO592_34575; acetyl-CoA acyltransferase: GO592_00610, GO592_03035, GO592_15555, GO592_24290, GO592_29845.

## Further reactions
  Hexadecanoic acid <=> Palmitoyl-CoA. ATP + Hexadecanoic acid + CoA <=> AMP + Palmitoyl-CoA + Diphosphate (R01280, EC 6.2.1.3). Catalysed by long-chain-fatty-acid---CoA ligase: GO592_05045, GO592_23175, GO592_40740.
  (S)-3-Hydroxybutanoyl-CoA <=> (R)-3-Hydroxybutanoyl-CoA (R03276, EC 5.1.2.3). Catalysed by 3-hydroxyacyl-CoA dehydrogenase / enoyl-CoA hydratase / 3-hydroxybutyryl-CoA epimerase: GO592_19225.
  Glutaryl-CoA => Crotonoyl-CoA. Glutaryl-CoA + FAD <=> FADH2 + Crotonoyl-CoA + CO2 (R02487, EC 1.3.8.6). Catalysed by glutaryl-CoA dehydrogenase: GO592_02990.
  Primary alcohol <=> Aldehyde. Primary alcohol + NAD+ <=> Aldehyde + NADH + H+ (R00623, EC 1.1.1.1). Catalysed by alcohol dehydrogenase, propanol-preferring: GO592_25775.
  Aldehyde <=> Fatty acid. Aldehyde + NAD+ + H2O <=> Fatty acid + NADH + H+ (R00631, EC 1.2.1.3). Catalysed by aldehyde dehydrogenase (NAD+): GO592_10530, GO592_11275, GO592_23695, GO592_32650, GO592_32750, GO592_34165, GO592_39385.

## Modules complete in this genome
  beta-Oxidation, acyl-CoA synthesis (M00086)
  beta-Oxidation (M00087)
